Cardiolipin Biosynthesis CL(i-14:0/i-16:0/a-17:0/a-25:0) (SMP0063014, PW063973)

Organism: Homo sapiens
Category: Disease

Summary
Cardiolipin (CL) is an important component of the inner mitochondrial membrane where it constitutes about 20% of the total lipid composition. It is essential for the optimal function of numerous enzymes that are involved in mitochondrial energy metabolism. (Wikipedia) Cardiolipin biosynthesis occurs mainly in the mitochondria, but there also exists an alternative synthesis route for CDP-diacylglycerol that takes place in the endoplasmic reticulum. This second route may supplement this pathway. All membrane-localized enzymes are coloured dark green in the image. First, dihydroxyacetone phosphate (or glycerone phosphate) from glycolysis is used by the cytosolic enzyme glycerol-3-phosphate dehydrogenase [NAD(+)] to synthesize sn-glycerol 3-phosphate. Second, the mitochondrial outer membrane enzyme glycerol-3-phosphate acyltransferase esterifies an acyl-group to the sn-1 position of sn-glycerol 3-phosphate to form 1-acyl-sn-glycerol 3-phosphate (lysophosphatidic acid or LPA). Third, the enzyme 1-acyl-sn-glycerol-3-phosphate acyltransferase converts LPA into phosphatidic acid (PA or 1,2-diacyl-sn-glycerol 3-phosphate) by esterifying an acyl-group to the sn-2 position of the glycerol backbone. PA is then transferred to the inner mitochondrial membrane to continue cardiolipin synthesis. Fourth, magnesium-dependent phosphatidate cytidylyltransferase catalyzes the conversion of PA into CDP-diacylglycerol. Fifth, CDP-diacylglycerol--glycerol-3-phosphate 3-phosphatidyltransferase synthesizes phosphatidylglycerophosphate (PGP). Sixth, phosphatidylglycerophosphatase and protein-tyrosine phosphatase dephosphorylates PGP to form phosphatidylglycerol (PG). Last, cardiolipin synthase catalyzes the synthesis of cardiolipin by transferring a phosphatidyl group from a second CDP-diacylglycerol to PG. It requires a divalent metal cation cofactor. Newly synthesized cardiolipins undergo remodeling, a process carried out by the enzyme tafazzin. A mutated tafazzin gene disrupts this post-synthetic remodeling and causes Barth syndrome (BTHS), an X-linked human disease (PMID: 16973164). BTHS patients seem to lack acyl specificity and consequently, many potential cardiolipin species can exist (PMID: 16226238).

Proteins
Phosphatidate cytidylyltransferase 2 (CDS2, O95674); Cardiolipin synthase (CRLS1, Q9UJA2); CDP-diacylglycerol--glycerol-3-phosphate 3-phosphatidyltransferase, mitochondrial (PGS1, Q32NB8); Glycerol-3-phosphate acyltransferase 1, mitochondrial (GPAM, Q9HCL2); Glycerol-3-phosphate dehydrogenase [NAD(+)], cytoplasmic (GPD1, P21695); Phosphatidylglycerophosphatase and protein-tyrosine phosphatase 1 (PTPMT1, Q8WUK0); 1-acyl-sn-glycerol-3-phosphate acyltransferase epsilon (AGPAT5, Q9NUQ2)

Metabolites
CDP-DG(a-17:0/a-25:0); CDP-DG(i-14:0/i-16:0); CL(i-14:0/i-16:0/a-17:0/a-25:0); Coenzyme A; Cytidine monophosphate; Cytidine triphosphate; Dihydroxyacetone phosphate; Glycerol 3-phosphate; Hydrogen Ion; Isohexadecanoyl-CoA; Isotetradecanoyl-CoA; LPA(i-14:0/0:0); NAD; NADH; PA(i-14:0/i-16:0); PG(i-14:0/i-16:0); PGP(i-14:0/i-16:0); Phosphate; Pyrophosphate; Water

Steps
1. NADH + Dihydroxyacetone phosphate + Hydrogen Ion => NAD + Glycerol 3-phosphate; catalysed by Glycerol-3-phosphate dehydrogenase [NAD(+)], cytoplasmic (GPD1)
2. Isotetradecanoyl-CoA + Glycerol 3-phosphate => Coenzyme A + LPA(i-14:0/0:0); catalysed by Glycerol-3-phosphate acyltransferase 1, mitochondrial (GPAM)
3. LPA(i-14:0/0:0) + Isohexadecanoyl-CoA => Coenzyme A + PA(i-14:0/i-16:0); catalysed by 1-acyl-sn-glycerol-3-phosphate acyltransferase epsilon (AGPAT5)
4. Cytidine triphosphate + PA(i-14:0/i-16:0) => CDP-DG(i-14:0/i-16:0) + Pyrophosphate; catalysed by Phosphatidate cytidylyltransferase 2 (CDS2); EC 2.7.7.41
5. CDP-DG(i-14:0/i-16:0) + Glycerol 3-phosphate => Cytidine monophosphate + PGP(i-14:0/i-16:0); catalysed by CDP-diacylglycerol--glycerol-3-phosphate 3-phosphatidyltransferase, mitochondrial (PGS1); EC 2.7.8.5
6. Water + PGP(i-14:0/i-16:0) => PG(i-14:0/i-16:0) + Phosphate; catalysed by Phosphatidylglycerophosphatase and protein-tyrosine phosphatase 1 (PTPMT1)
7. PG(i-14:0/i-16:0) + CDP-DG(a-17:0/a-25:0) => Cytidine monophosphate + CL(i-14:0/i-16:0/a-17:0/a-25:0); catalysed by Cardiolipin synthase (CRLS1)

Linked pathways
Glycolysis via Dihydroxyacetone phosphate

References
PMID 16678169, PMID 21173190, PMID 22409430, PMID 18238778, PMID 16460752, PMID 24549054, PMID 7772607, PMID 14702039, PMID 17974005